Cardiolipin Biosynthesis CL(a-13:0/i-15:0/i-12:0/i-14:0) (SMP0046338, PW047244)

Organism: Homo sapiens
Category: Disease

Description:
Cardiolipin (CL) is an important component of the inner mitochondrial membrane where it constitutes about 20% of the total lipid composition. It is essential for the optimal function of numerous enzymes that are involved in mitochondrial energy metabolism. (Wikipedia) Cardiolipin biosynthesis occurs mainly in the mitochondria, but there also exists an alternative synthesis route for CDP-diacylglycerol that takes place in the endoplasmic reticulum. This second route may supplement this pathway. All membrane-localized enzymes are coloured dark green in the image. First, dihydroxyacetone phosphate (or glycerone phosphate) from glycolysis is used by the cytosolic enzyme glycerol-3-phosphate dehydrogenase [NAD(+)] to synthesize sn-glycerol 3-phosphate. Second, the mitochondrial outer membrane enzyme glycerol-3-phosphate acyltransferase esterifies an acyl-group to the sn-1 position of sn-glycerol 3-phosphate to form 1-acyl-sn-glycerol 3-phosphate (lysophosphatidic acid or LPA). Third, the enzyme 1-acyl-sn-glycerol-3-phosphate acyltransferase converts LPA into phosphatidic acid (PA or 1,2-diacyl-sn-glycerol 3-phosphate) by esterifying an acyl-group to the sn-2 position of the glycerol backbone. PA is then transferred to the inner mitochondrial membrane to continue cardiolipin synthesis. Fourth, magnesium-dependent phosphatidate cytidylyltransferase catalyzes the conversion of PA into CDP-diacylglycerol. Fifth, CDP-diacylglycerol--glycerol-3-phosphate 3-phosphatidyltransferase synthesizes phosphatidylglycerophosphate (PGP). Sixth, phosphatidylglycerophosphatase and protein-tyrosine phosphatase dephosphorylates PGP to form phosphatidylglycerol (PG). Last, cardiolipin synthase catalyzes the synthesis of cardiolipin by transferring a phosphatidyl group from a second CDP-diacylglycerol to PG. It requires a divalent metal cation cofactor. Newly synthesized cardiolipins undergo remodeling, a process carried out by the enzyme tafazzin. A mutated tafazzin gene disrupts this post-synthetic remodeling and causes Barth syndrome (BTHS), an X-linked human disease (PMID: 16973164). BTHS patients seem to lack acyl specificity and consequently, many potential cardiolipin species can exist (PMID: 16226238).

Proteins:
Phosphatidate cytidylyltransferase 2 (CDS2, O95674); Cardiolipin synthase (CRLS1, Q9UJA2); CDP-diacylglycerol--glycerol-3-phosphate 3-phosphatidyltransferase, mitochondrial (PGS1, Q32NB8); Glycerol-3-phosphate acyltransferase 1, mitochondrial (GPAM, Q9HCL2); Glycerol-3-phosphate dehydrogenase [NAD(+)], cytoplasmic (GPD1, P21695); Phosphatidylglycerophosphatase and protein-tyrosine phosphatase 1 (PTPMT1, Q8WUK0); 1-acyl-sn-glycerol-3-phosphate acyltransferase epsilon (AGPAT5, Q9NUQ2)

Metabolites:
Anteisotridecanoyl-CoA; CDP-DG(a-13:0/i-15:0); CDP-DG(i-12:0/i-14:0); CL(a-13:0/i-15:0/i-12:0/i-14:0); Coenzyme A; Cytidine monophosphate; Cytidine triphosphate; Dihydroxyacetone phosphate; Glycerol 3-phosphate; Hydrogen Ion; Isopentadecanoyl-CoA; LPA(a-13:0/0:0); NAD; NADH; PA(a-13:0/i-15:0); PG(a-13:0/i-15:0); PGP(a-13:0/i-15:0); Phosphate; Pyrophosphate; Water

Reactions:
1. NADH + Dihydroxyacetone phosphate + Hydrogen Ion => NAD + Glycerol 3-phosphate; catalysed by Glycerol-3-phosphate dehydrogenase [NAD(+)], cytoplasmic (GPD1)
2. Anteisotridecanoyl-CoA + Glycerol 3-phosphate => Coenzyme A + LPA(a-13:0/0:0); catalysed by Glycerol-3-phosphate acyltransferase 1, mitochondrial (GPAM)
3. Isopentadecanoyl-CoA + LPA(a-13:0/0:0) => Coenzyme A + PA(a-13:0/i-15:0); catalysed by 1-acyl-sn-glycerol-3-phosphate acyltransferase epsilon (AGPAT5)
4. Cytidine triphosphate + PA(a-13:0/i-15:0) => CDP-DG(a-13:0/i-15:0) + Pyrophosphate; catalysed by Phosphatidate cytidylyltransferase 2 (CDS2); EC 2.7.7.41
5. CDP-DG(a-13:0/i-15:0) + Glycerol 3-phosphate => Cytidine monophosphate + PGP(a-13:0/i-15:0); catalysed by CDP-diacylglycerol--glycerol-3-phosphate 3-phosphatidyltransferase, mitochondrial (PGS1); EC 2.7.8.5
6. Water + PGP(a-13:0/i-15:0) => PG(a-13:0/i-15:0) + Phosphate; catalysed by Phosphatidylglycerophosphatase and protein-tyrosine phosphatase 1 (PTPMT1)
7. PG(a-13:0/i-15:0) + CDP-DG(i-12:0/i-14:0) => Cytidine monophosphate + CL(a-13:0/i-15:0/i-12:0/i-14:0); catalysed by Cardiolipin synthase (CRLS1)

Linked pathways:
Glycolysis via Dihydroxyacetone phosphate

References:
PMID 16678169, PMID 21173190, PMID 22409430, PMID 18238778, PMID 16460752, PMID 24549054, PMID 7772607, PMID 14702039, PMID 17974005